Cyanoamino acid metabolism in Blochmannia vafer (strain BVAF)
Subsystem of Path2Models BMID000000142038, a genome-scale metabolic model of Blochmannia vafer (strain BVAF). It holds 1 reaction and 1 gene.
The model assigns no subsystems; reactions are grouped by the KEGG pathway of their KEGG reaction, so a group may be only a fragment of its pathway. Arrows are two-way because the pipeline did not curate directions.

- (6R)-5,10-methylenetetrahydrofolate + H2O + glycine ⇌ L-serine + (6S)-5,6,7,8-tetrahydrofolate in the intracellular. 5,10-Methylenetetrahydrofolate:glycine hydroxymethyltransferase (EC 2.1.2.1), encoded by BVAF_538. KEGG R00945.